Phenylalanine, tyrosine and tryptophan biosynthesis in Limosilactobacillus fermentum
Subsystem of Lactobacillus fermentum F-6 (Tjmoutinho/Lactobacillus), a genome-scale metabolic model of Limosilactobacillus fermentum. It holds 5 reactions and 4 genes.
The model file names no subsystems; reactions are grouped by the subsystem or pathway that their identifiers have in BiGG, VMH, KEGG or MetaCyc, so a group may be only a fragment of its pathway.

1. ATP:shikimate 3-phosphotransferase (rxn01739_c), EC 2.7.1.71
   ATP + Shikimate ⇌ ADP + H+ + 3-phosphoshikimate  (cytosol)
   Genes: 767453_._3_._peg_._1220

2. 5-O-(1-Carboxyvinyl)-3-phosphoshikimate phosphate-lyase (chorismate-forming) (rxn01255_c), EC 4.2.3.5
   5-O--1-Carboxyvinyl-3-phosphoshikimate → Phosphate + Chorismate  (cytosol)
   Genes: 767453_._3_._peg_._1224

3. L-arogenate:2-oxoglutarate aminotransferase (rxn01270_c), EC 2.6.1.57, 2.6.1.78
   Oxaloacetate + Pretyrosine ⇌ L-Aspartate + Prephenate  (cytosol)
   Genes: 767453_._3_._peg_._1219

4. Prephenate:NAD+ oxidoreductase(decarboxylating) (rxn01268_c), EC 1.3.1.12
   NAD + Prephenate → NADH + CO2 + p-hydroxyphenylpyruvate  (cytosol)
   Genes: 767453_._3_._peg_._1221

5. Prephenate:NADP+ oxidoreductase(decarboxylating) (rxn01269_c), EC 1.3.1.13
   NADP + Prephenate → NADPH + CO2 + p-hydroxyphenylpyruvate  (cytosol)
   Genes: 767453_._3_._peg_._1221

Genes: 767453_._3_._peg_._1220, 767453_._3_._peg_._1221, 767453_._3_._peg_._1224, 767453_._3_._peg_._1219